Path2Models BMID000000141230: N-Glycan biosynthesis
Organism: Spirosoma linguale (strain ATCC 33905 / DSM 74 / LMG 10896)
1 reaction and 2 genes.
The model assigns no subsystems; reactions are grouped by the KEGG pathway of their KEGG reaction, so a group may be only a fragment of its pathway. Arrows are two-way because the pipeline did not curate directions.

1. GDPmannose:dolichyl-phosphate O-beta-D-mannosyltransferase, EC 2.4.1.83
   H(+) + GDP-alpha-D-mannose + Dolichyl phosphate ⇌ Dolichyl phosphate D-mannose + GDP(2-)  (intracellular)
   Genes: Slin_2952 or Slin_6102